icosapentaenoate biosynthesis III (8-desaturase, mammals) in Lachnobacterium bovis NK4B19
Subsystem of Lachnobacterium_bovis_NK4B19_[LacbovNK4B19_FD]-draft (thh32/MiMiC2), a genome-scale metabolic model of Lachnobacterium bovis NK4B19. It holds 33 reactions.

reaction | equation | compartment | EC | gene rule | PMID
Butanoate:CoA ligase (AMP-forming) | ATP + CoA + Butyrate → PPi + H+ + AMP + Butyryl-CoA | cytosol | 6.2.1.3 | - | -
Palmitate:CoA ligase (AMP-forming) | ATP + CoA + Palmitate → PPi + H+ + AMP + Palmitoyl-CoA | cytosol | 6.2.1.3 | - | -
FACOAL140(ISO) | ATP + CoA + fa1 → PPi + AMP + fa1coa | cytosol | 6.2.1.3 | - | -
FACOAL150(anteiso) | ATP + CoA + fa4 → PPi + AMP + fa4coa | cytosol | 6.2.1.3 | - | -
FACOAL150(ISO) | ATP + CoA + fa3 → PPi + AMP + fa3coa | cytosol | 6.2.1.3 | - | -
FACOAL160(ISO) | ATP + CoA + fa6 → PPi + AMP + fa6coa | cytosol | 6.2.1.3 | - | -
FACOAL170(anteiso) | ATP + CoA + fa12 → PPi + AMP + fa12coa | cytosol | 6.2.1.3 | - | -
FACOAL170(ISO) | ATP + CoA + fa11 → PPi + AMP + fa11coa | cytosol | 6.2.1.3 | - | -
acyl-coenzyme A ligase | ATP + CoA + Myristic acid → PPi + H+ + AMP + Myristoyl-CoA | cytosol | 6.2.1.3 | - | -
fatty-acid-CoA ligase (decanoate transport via vectoral Co-A coupling) | ATP [cytosol] + CoA [cytosol] + H+ [extracellular space] + Decanoate [extracellular space] → PPi [cytosol] + 2 H+ [cytosol] + AMP [cytosol] + Decanoyl-CoA [cytosol] | several | 6.2.1.3 | - | -
fatty-acid-CoA ligase (dodecanoate transport via vectoral Co-A coupling) | ATP [cytosol] + CoA [cytosol] + H+ [extracellular space] + ddca [extracellular space] → PPi [cytosol] + 2 H+ [cytosol] + AMP [cytosol] + Lauroyl-CoA [cytosol] | several | 6.2.1.3 | - | -
fatty-acid-CoA ligase (tetradecanoate transport via vectoral Co-A coupling) | ATP [cytosol] + CoA [cytosol] + H+ [extracellular space] + Myristic acid [extracellular space] → PPi [cytosol] + 2 H+ [cytosol] + AMP [cytosol] + Myristoyl-CoA [cytosol] | several | 6.2.1.3 | - | -
fatty-acid-CoA ligase (tetradecenoate transport via vectoral Co-A coupling) | ATP [cytosol] + CoA [cytosol] + H+ [extracellular space] + tetradecenoate [extracellular space] → PPi [cytosol] + H+ [cytosol] + AMP [cytosol] + Tetradecenoyl-CoA [cytosol] | several | 6.2.1.3 | - | -
fatty-acid-CoA ligase (hexadecanoate transport via vectoral Co-A coupling) | ATP [cytosol] + CoA [cytosol] + H+ [extracellular space] + Palmitate [extracellular space] → PPi [cytosol] + 2 H+ [cytosol] + AMP [cytosol] + Palmitoyl-CoA [cytosol] | several | 6.2.1.3 | - | -
fatty-acid-CoA ligase (hexadecenoate transport via vectoral Co-A coupling) | ATP [cytosol] + CoA [cytosol] + H+ [extracellular space] + hexadecenoate [extracellular space] → PPi [cytosol] + H+ [cytosol] + AMP [cytosol] + Hexadecenoyl-CoA [cytosol] | several | 6.2.1.3 | - | -
fatty-acid-CoA ligase (octadecanoate transport via vectoral Co-A coupling) | ATP [cytosol] + CoA [cytosol] + H+ [extracellular space] + ocdca [extracellular space] → PPi [cytosol] + 2 H+ [cytosol] + AMP [cytosol] + strcoa [cytosol] | several | 6.2.1.3 | - | -
fatty-acid-CoA ligase (octadecenoate transport via vectoral Co-A coupling) | ATP [cytosol] + CoA [cytosol] + H+ [extracellular space] + octadecenoate [extracellular space] → PPi [cytosol] + H+ [cytosol] + AMP [cytosol] + Octadecenoyl-CoA [cytosol] | several | 6.2.1.3 | - | -
fatty-acid-CoA ligase (hexanoate transport via vectoral Co-A coupling) | ATP [cytosol] + CoA [cytosol] + H+ [extracellular space] + Hexanoate [extracellular space] → PPi [cytosol] + 2 H+ [cytosol] + AMP [cytosol] + Hexanoyl-CoA [cytosol] | several | 6.2.1.3 | - | -
fatty-acid-CoA ligase (octanoate transport via vectoral Co-A coupling) | ATP [cytosol] + CoA [cytosol] + H+ [extracellular space] + octanoate [extracellular space] → PPi [cytosol] + 2 H+ [cytosol] + AMP [cytosol] + Octanoyl-CoA [cytosol] | several | 6.2.1.3 | - | -
octanoyl-CoA ligase | ATP + CoA + octanoate → PPi + H+ + AMP + Octanoyl-CoA | cytosol | 6.2.1.3 | - | -
fatty-acid--CoA ligase (octadecynoate) | ATP + CoA + octadecynoate → PPi + AMP + Octadecynoyl-CoA | cytosol | 6.2.1.3 | - | -
acyl-coenzyme A ligase | ATP + CoA + ocdca → PPi + H+ + AMP + strcoa | cytosol | 6.2.1.3 | - | -
acyl-coenzyme A ligase | ATP + CoA + ddca → PPi + H+ + AMP + Lauroyl-CoA | cytosol | 6.2.1.3 | - | -
fatty-acid--CoA ligase (decanoate), peroxisomal | ATP + CoA + Decanoate → PPi + H+ + AMP + Decanoyl-CoA | cytosol | 6.2.1.3 | - | -
fatty-acid--CoA ligase (Iso-C16:1) | ATP + CoA + Fatty acid (Iso-C16:1) ⇌ PPi + H+ + AMP + Iso-C16:1 CoA | cytosol | 6.2.1.3 | - | -
fatty-acid--CoA ligase (anteiso-C17:1) | ATP + CoA + Fatty acid (Anteiso-C17:1) ⇌ PPi + H+ + AMP + Anteiso-C17:1 CoA | cytosol | 6.2.1.3 | - | -
fatty-acid--CoA ligase (Iso-C17:1) | ATP + CoA + Fatty acid (Iso-C17:1) ⇌ PPi + H+ + AMP + Iso-C17:1 CoA | cytosol | 6.2.1.3 | - | -
fatty-acid--CoA ligase (Iso-C14:0) | ATP + CoA + fa1 → PPi + AMP + Iso-C14:0 CoA | cytosol | 6.2.1.3 | - | -
fatty-acid--CoA ligase (anteiso-C15:0) | ATP + CoA + fa4 → PPi + AMP + Anteiso-C15:0 CoA | cytosol | 6.2.1.3 | - | -
fatty-acid--CoA ligase (Iso-C15:0) | ATP + CoA + fa3 → PPi + AMP + Iso-C15:0 CoA | cytosol | 6.2.1.3 | - | -
fatty-acid--CoA ligase (Iso-C16:0) | ATP + CoA + fa6 → PPi + AMP + Iso-C16:0 CoA | cytosol | 6.2.1.3 | - | -
fatty-acid--CoA ligase (Iso-C17:0) | ATP + CoA + fa11 → PPi + AMP + Iso-C17:0 CoA | cytosol | 6.2.1.3 | - | -
acyl coa transferase (c18:1(c9)) | ATP + CoA + Oleate → PPi + H+ + AMP + cis-octadec-9-enoyl-coa | cytosol | 6.2.1.3 | - | -